SRR9220382.asm1 (Gibbons-Lab/2021_microbiome_course_data): Lipid Metabolism
Organism: an organism or community that the file does not name
8 reactions and 4 genes.
The model file names no subsystems; reactions are grouped by the subsystem or pathway that their identifiers have in BiGG, VMH, KEGG or MetaCyc, so a group may be only a fragment of its pathway.

1. Alkaline phosphatase (ALKP_1)
   Dihydroxyacetone phosphate + H2O => Dihydroxyacetone + Phosphate  (cytosol)
   Genes: k141_13_21

2. Transport by Glut-5 Transporter into Extracellular Space (GLCRt1)
   D-Glucarate [extracellular space] <=> D-Glucarate [cytosol]

3. Glycerate kinase (GLYCK_1)
   ATP + (R)-Glycerate => 3-Phospho-D-glycerate + ADP + H+  (cytosol)
   Genes: k141_8_185

4. Glycerophosphodiester phosphodiesterase (Glycerophosphocholine) (GPDDA1_1)
   Sn-Glycero-3-phosphocholine + H2O => Choline + Glycerol 3-phosphate + H+  (extracellular space)
   Genes: k141_14_46

5. Glycerophosphodiester phosphodiesterase (Glycerophosphoethanolamine) (GPDDA2_1)
   Glycerophosphoglycerol + H2O => Glycerol 3-phosphate + Glycerol + H+  (extracellular space)
   Genes: k141_14_46

6. Glycerophosphodiester phosphodiesterase (Glycerophosphoserine) (GPDDA3_1)
   Glycerophosphoserine + H2O => Glycerol 3-phosphate + H+ + L-Serine  (extracellular space)
   Genes: k141_14_46

7. Glycerophosphodiester phosphodiesterase (Glycerophosphoglycerol) (GPDDA4_1)
   Glycerophosphoglycerol [extracellular space] + H2O [cytosol] => Glycerol 3-phosphate [cytosol] + Glycerol [cytosol] + H+ [cytosol]
   Genes: k141_14_46

8. NAD diphosphatase, peroxisomal (NADDPp_1)
   H2O + NAD+ <=> AMP + NMN + 2 H+  (cytosol)
   Genes: k141_7_64

Genes: k141_13_21, k141_8_185, k141_14_46, k141_7_64